Path2Models BMID000000142357: Reactions with no subsystem (part 3 of 3)
Organism: Chlamydia trachomatis D/SotonD6
364 reactions and 152 genes.

255. MNXR63885_i, EC 2.4.1.1
   phosphate + alpha-D-glucose <-> alpha-D-glucose 1-phosphate(2-) + alpha-D-glucose  (intracellular)
   Genes: MetaCyc_GJU4_262_MONOMER

256. MNXR61970_i, EC 2.4.1.18
   alpha-D-glucose <-> glycogen  (intracellular)
   Genes: MetaCyc_GJU4_924_MONOMER

257. MNXR37145_i, EC 2.4.1.1
   alpha-maltotetraose + alpha-D-glucose 1-phosphate(2-) <-> glycogen + phosphate  (intracellular)
   Genes: MetaCyc_GJU4_262_MONOMER

258. MNXR61973_i, EC 2.4.1.1
   limit dextrin + alpha-D-glucose 1-phosphate(2-) <-> glycogen + phosphate  (intracellular)
   Genes: MetaCyc_GJU4_262_MONOMER

259. MNXR22483_i, EC 2.4.1.25
   a long-linear glucan + alpha-D-glucose <-> a short glucan  (intracellular)
   Genes: MetaCyc_GJU4_91_MONOMER

260. MNXR62566_i, EC 2.4.1.25
   linear maltodextrin + alpha-D-glucose <-> linear maltodextrin + beta-maltose  (intracellular)
   Genes: MetaCyc_GJU4_91_MONOMER

261. 1,4-alpha-D-Glucan:orthophosphate alpha-D-glucosyltransferase, EC 2.4.1.1
   linear maltodextrin + phosphate <-> linear maltodextrin + alpha-D-glucose 1-phosphate(2-)  (intracellular)
   Genes: MetaCyc_GJU4_262_MONOMER

262. MNXR37560_i, EC 2.4.1.1
   a linear malto-oligosaccharide + phosphate <-> a linear malto-oligosaccharide + alpha-D-glucose 1-phosphate(2-)  (intracellular)
   Genes: MetaCyc_GJU4_262_MONOMER

263. MNXR39737_i, EC 2.4.1.1
   alpha-maltotriose + alpha-D-glucose 1-phosphate(2-) <-> alpha-maltotetraose + phosphate  (intracellular)
   Genes: MetaCyc_GJU4_262_MONOMER

264. MNXR39730_i, EC 2.4.1.25
   beta-D-glucose + alpha-maltotetraose <-> alpha-maltotriose + beta-maltose  (intracellular)
   Genes: MetaCyc_GJU4_91_MONOMER

265. MNXR39733_i
   beta-D-glucose + alpha-maltoheptaose <-> alpha-maltohexaose + beta-maltose  (intracellular)
   Genes: MetaCyc_GJU4_91_MONOMER

266. MNXR39720_i, EC 3.2.1.20
   H2O + alpha-maltotriose <-> beta-maltose + alpha-D-glucose  (intracellular)

267. MNXR61972_i, EC 2.4.1.21
   ADP + alpha-D-glucose <-> ADP-D-glucose + alpha-D-glucose  (intracellular)
   Genes: MetaCyc_GJU4_848_MONOMER

268. MNXR62592_i, EC 2.4.1.25
   alpha-maltotriose + glucan <-> D-glucopyranose + glucan  (intracellular)
   Genes: MetaCyc_GJU4_91_MONOMER

269. MNXR63884_i, EC 3.2.1.33
   H2O + limit dextrin <-> alpha-maltotetraose + a debranched limit dextrin  (intracellular)
   Genes: MetaCyc_GJU4_45_MONOMER

270. MNXR37839_i, EC 2.4.1.1
   alpha-D-glucose 1-phosphate(2-) <-> a debranched limit dextrin + phosphate  (intracellular)
   Genes: MetaCyc_GJU4_262_MONOMER

271. MNXR19762_i, EC 3.2.1.33
   beta-D-glucose + a debranched limit dextrin <-> a limit dextrin with short branches + H2O  (intracellular)

272. MNXR63669_i, EC 2.4.1.25
   limit dextrin <-> a limit dextrin with short branches  (intracellular)
   Genes: MetaCyc_GJU4_91_MONOMER

273. MNXR37629_i, EC 2.4.1.1
   a long-linear glucan + phosphate <-> a long-linear glucan + alpha-D-glucose 1-phosphate(2-)  (intracellular)
   Genes: MetaCyc_GJU4_262_MONOMER

274. MNXR24255_i
   beta-D-ribose <-> aldehydo-D-ribose  (intracellular)

275. MNXR5507_i, EC 3.2.2.-
   H2O + cytidine <-> aldehydo-D-ribose + cytosine  (intracellular)

276. MNXR6175_i, EC 3.2.2.3
   H2O + uridine <-> uracil + aldehydo-D-ribose  (intracellular)

277. MNXR24137_i, EC 3.2.2.27
   uracil + an AP(apurinic or apyrimidinic) site created by glycosylic bond cleavage <-> a DNA with uracil  (intracellular)
   Genes: MetaCyc_GJU4_640_MONOMER

278. MNXR61623_i, EC 2.8.3.9
   acetoacetate + butanoyl-CoA <-> butyrate + acetoacetyl-CoA  (intracellular)

279. MNXR24016_i
   a ThiI sulfur-carrier protein + AMP + a thiocarboxy-adenylated-[ThiS-Protein] <-> a [ThiI sulfur-carrier protein]-S-sulfanylcysteine + a carboxy-adenylated-[ThiS sulfur-carrier protein]  (intracellular)

280. MNXR49832_i, EC 2.8.1.7
   L-cysteine zwitterion + a [ThiI sulfur-carrier protein]-L-cysteine <-> a [ThiI sulfur-carrier protein]-S-sulfanylcysteine + L-alanine zwitterion  (intracellular)
   Genes: MetaCyc_GJU4_272_MONOMER or MetaCyc_GJU4_727_MONOMER or MetaCyc_GJU4_762_MONOMER

281. MNXR24160_i, EC 2.8.1.7
   L-cysteine zwitterion + an L-cysteine desulfurase <-> L-alanine zwitterion + an [L-cysteine desulfurase]-S-sulfanyl-L-cysteine  (intracellular)
   Genes: MetaCyc_GJU4_272_MONOMER or MetaCyc_GJU4_727_MONOMER or MetaCyc_GJU4_762_MONOMER

282. MNXR49618_i
   an L-cysteine desulfurase + S-sulfanyl-[acceptor] <-> an [L-cysteine desulfurase]-S-sulfanyl-L-cysteine + a sulfur acceptor  (intracellular)
   Genes: MetaCyc_GJU4_272_MONOMER or MetaCyc_GJU4_727_MONOMER or MetaCyc_GJU4_762_MONOMER

283. MNXR22265_i
   AMP + an L-cysteine desulfurase + a thiocarboxy-adenylated-[ThiS-Protein] <-> an [L-cysteine desulfurase]-S-sulfanyl-L-cysteine + a carboxy-adenylated-[ThiS sulfur-carrier protein]  (intracellular)

284. MNXR62633_i, EC 2.8.1.7
   H(+) + L-cysteine zwitterion + a sulfur acceptor <-> L-alanine zwitterion + S-sulfanyl-[acceptor]  (intracellular)
   Genes: MetaCyc_GJU4_272_MONOMER or MetaCyc_GJU4_727_MONOMER or MetaCyc_GJU4_762_MONOMER

285. MNXR48354_i, EC 5.4.99.12
   a tRNA pseudouridine38-40 <-> a tRNA uridine38-40  (intracellular)
   Genes: MetaCyc_GJU4_98_MONOMER or MetaCyc_GJU4_110_MONOMER or MetaCyc_GJU4_491_MONOMER

286. MNXR24324_i, EC 3.1.13.1
   AMP + RNase II substrate with no poly-A tail <-> RNase II poly-A substrate mRNA  (intracellular)
   Genes: MetaCyc_GJU4_366_MONOMER or MetaCyc_GJU4_419_MONOMER

287. Formyl-L-methionyl peptide amidohydrolase, EC 3.5.1.88
   H2O + formyl-L-methionyl peptide <-> H(+) + formate + methionyl peptide  (intracellular)
   Genes: MetaCyc_GJU4_373_MONOMER

288. GTP 7,8-8,9-dihydrolase, EC 3.5.4.16
   H2O + GTP <-> H(+) + formate + 7,8-dihydroneopterin 3'-triphosphate(4-)  (intracellular)
   Genes: MetaCyc_GJU4_646_MONOMER

289. MNXR61809_i, EC 3.4.24.57
   H2O + a O-sialoglycoprotein <-> a peptide  (intracellular)
   Genes: MetaCyc_GJU4_206_MONOMER or MetaCyc_GJU4_363_MONOMER

290. MNXR61744_i, EC 3.4.11.18
   H2O + a protein with N-terminal methionine <-> L-methionine zwitterion + a peptide  (intracellular)
   Genes: MetaCyc_GJU4_907_MONOMER

291. MNXR61742_i, EC 3.4.11.15, 3.4.11.20, 3.4.11.21, 3.4.11.3, 3.4.11.6, 3.4.18.1, 3.4.21.-, 3.4.21.1, 3.4.21.10, 3.4.21.100, 3.4.21.102, 3.4.21.103, 3.4.21.106, 3.4.21.107, 3.4.21.108, 3.4.21.109, 3.4.21.112, 3.4.21.117, 3.4.21.118, 3.4.21.12, 3.4.21.19, 3.4.21.2, 3.4.21.20, 3.4.21.25, 3.4.21.26, 3.4.21.3, 3.4.21.34, 3.4.21.35, 3.4.21.36, 3.4.21.37, 3.4.21.39, 3.4.21.4, 3.4.21.48, 3.4.21.49, 3.4.21.50, 3.4.21.53, 3.4.21.57, 3.4.21.59, 3.4.21.61, 3.4.21.62, 3.4.21.63, 3.4.21.64, 3.4.21.65, 3.4.21.66, 3.4.21.67, 3.4.21.70, 3.4.21.71, 3.4.21.76, 3.4.21.78, 3.4.21.79, 3.4.21.80, 3.4.21.81, 3.4.21.82, 3.4.21.90, 3.4.21.91, 3.4.21.92, 3.4.21.93, 3.4.21.94, 3.4.21.96, 3.4.21.97, 3.4.21.99, 3.4.22.1, 3.4.22.10, 3.4.22.15, 3.4.22.16, 3.4.22.2, 3.4.22.25, 3.4.22.27, 3.4.22.3, 3.4.22.30, 3.4.22.31, 3.4.22.32, 3.4.22.33, 3.4.22.34, 3.4.22.35, 3.4.22.37, 3.4.22.38, 3.4.22.39, 3.4.22.41, 3.4.22.42, 3.4.22.43, 3.4.22.44, 3.4.22.46, 3.4.22.47, 3.4.22.48, 3.4.22.50, 3.4.22.51, 3.4.22.52, 3.4.22.6, 3.4.22.67, 3.4.22.7, 3.4.22.8, 3.4.23.1, 3.4.23.12, 3.4.23.16, 3.4.23.18, 3.4.23.19, 3.4.23.2, 3.4.23.20, 3.4.23.21, 3.4.23.22, 3.4.23.23, 3.4.23.24, 3.4.23.25, 3.4.23.26, 3.4.23.28, 3.4.23.29, 3.4.23.3, 3.4.23.30, 3.4.23.31, 3.4.23.32, 3.4.23.34, 3.4.23.40, 3.4.23.41, 3.4.23.42, 3.4.23.44, 3.4.23.47, 3.4.23.49, 3.4.23.5, 3.4.24.1, 3.4.24.11, 3.4.24.12, 3.4.24.15, 3.4.24.17, 3.4.24.18, 3.4.24.20, 3.4.24.21, 3.4.24.22, 3.4.24.23, 3.4.24.24, 3.4.24.25, 3.4.24.26, 3.4.24.27, 3.4.24.28, 3.4.24.29, 3.4.24.30, 3.4.24.31, 3.4.24.33, 3.4.24.34, 3.4.24.35, 3.4.24.36, 3.4.24.37, 3.4.24.38, 3.4.24.39, 3.4.24.40, 3.4.24.41, 3.4.24.42, 3.4.24.43, 3.4.24.44, 3.4.24.45, 3.4.24.46, 3.4.24.47, 3.4.24.48, 3.4.24.49, 3.4.24.50, 3.4.24.51, 3.4.24.52, 3.4.24.53, 3.4.24.54, 3.4.24.6, 3.4.24.60, 3.4.24.61, 3.4.24.62, 3.4.24.63, 3.4.24.65, 3.4.24.66, 3.4.24.67, 3.4.24.69, 3.4.24.72, 3.4.24.73, 3.4.24.74, 3.4.24.78, 3.4.24.81, 3.4.24.83, 3.4.24.85, 3.4.25.1, 5.3.4.1
   protein polypeptide chain <-> a peptide  (intracellular)
   Genes: MetaCyc_GJU4_76_MONOMER or MetaCyc_GJU4_300_MONOMER or MetaCyc_GJU4_746_MONOMER or MetaCyc_GJU4_857_MONOMER or MetaCyc_GJU4_876_MONOMER or MetaCyc_GJU4_364_MONOMER or MetaCyc_GJU4_829_MONOMER

292. MNXR61741_i, EC 3.4.11.-, 3.4.11.13, 3.4.11.22, 3.4.11.23
   H2O + protein polypeptide chain <-> an L-amino acid + a peptide  (intracellular)
   Genes: MetaCyc_GJU4_48_MONOMER

293. MNXR36926_i, EC 3.4.13.9
   L-proline + an L-amino acid <-> a dipeptide with proline at carboxy terminal + H2O  (intracellular)
   Genes: MetaCyc_GJU4_605_MONOMER

294. MNXR61739_i, EC 3.4.11.1, 3.4.11.14, 3.4.11.16, 3.4.11.9, 3.4.16.5, 3.4.17.1, 3.4.17.18, 3.4.17.19
   H2O + a peptide <-> an L-amino acid + a peptide  (intracellular)
   Genes: MetaCyc_GJU4_48_MONOMER

295. MNXR61786_i, EC 3.4.21.89
   H2O + a peptide with a leader sequence <-> a leader sequence + a peptide  (intracellular)
   Genes: MetaCyc_GJU4_21_MONOMER

296. MNXR61807_i, EC 3.4.24.-, 3.4.24.55, 3.4.24.76, 3.4.24.77
   H2O + protein polypeptide chain <-> a peptide  (intracellular)
   Genes: MetaCyc_GJU4_76_MONOMER or MetaCyc_GJU4_857_MONOMER

297. MNXR61783_i, EC 3.4.21.83, 3.4.24.16, 3.4.24.70
   oligopeptide <-> a peptide  (intracellular)
   Genes: MetaCyc_GJU4_76_MONOMER or MetaCyc_GJU4_857_MONOMER

298. MNXR61806_i, EC 3.4.24.32, 3.5.1.28
   H2O + peptidoglycan <-> N-acetylmuramate + a peptide  (intracellular)
   Genes: MetaCyc_GJU4_282_MONOMER

299. MNXR24228_i, EC 3.5.1.28
   GlcNAc-1,6-anhMurNAc-L-Ala-γ-D-Glu-DAP-D-Ala + H2O <-> N-acetyl-β-D-glucosamine(anhydrous)-N-acetylmuramate + L-alanyl-gamma-D-glutamyl-meso-diaminopimelate-D-alanine  (intracellular)
   Genes: MetaCyc_GJU4_282_MONOMER

300. MNXR24194_i, EC 5.99.1.-
   a DNA segment <-> a DNA segment in reverse orientation  (intracellular)
   Genes: MetaCyc_GJU4_685_MONOMER or MetaCyc_GJU4_922_MONOMER

301. MNXR21182_i
   4 H2O + 2 a peptidoglycan dimer (mycobacteria) <-> H(+) + a peptidoglycan with D,D cross-links (mycobacteria) + 4 D-alanine zwitterion + ω, mono-trans,octa-cis-decaprenyl diphosphate  (intracellular)

302. MNXR21372_i, EC 2.4.1.-
   H(+) + ω, mono-trans,octa-cis-decaprenyl diphosphate + a peptidoglycan dimer (mycobacteria) <-> 2 N-acetylglucosamine--N-acetylmuramyl-(pentapeptide) pyrophosphoryl-decaprenol  (intracellular)

303. MNXR62270_i, EC 2.4.1.227
   H(+) + N-acetylglucosamine--N-acetylmuramyl-(pentapeptide) pyrophosphoryl-decaprenol + UDP <-> N-acetylmuramoyl-pentapeptide-diphospho-decaprenol + UDP-N-acetyl-alpha-D-glucosamine(2-)  (intracellular)
   Genes: MetaCyc_GJU4_810_MONOMER

304. MNXR62269_i, EC 2.7.8.-
   UDP-N-acetylmuramoyl-L-alanyl-D-glutamyl-6-carboxy-L-lysyl-D-alanyl-D-alanine + trans,octacis-decaprenyl phosphate <-> N-acetylmuramoyl-pentapeptide-diphospho-decaprenol + UMP(2-)  (intracellular)
   Genes: MetaCyc_GJU4_806_MONOMER

305. RXN-14025
   UMP(2-) + H2O <-> uridine + phosphate  (intracellular)
   Genes: MetaCyc_GJU4_229_MONOMER

306. MNXR37391_i, EC 2.7.8.13
   ditrans,octacis-undecaprenyl phosphate + UDP-N-acetylmuramoyl-L-alanyl-γ-D-glutamyl-L-lysyl-D-alanine <-> N-acetylmuramoyl-L-alanyl-γ-D-glutamyl-L-lysyl- D-alanyl-diphosphoundecaprenol + UMP(2-)  (intracellular)
   Genes: MetaCyc_GJU4_806_MONOMER

307. MNXR36198_i, EC 2.7.8.13
   UDP-N-acetylmuramoyl-L-alanyl-gamma-D-glutamyl-L-lysyl-D-alanyl-D-alanine(3-) + ditrans,octacis-undecaprenyl phosphate <-> undecaprenyldiphosphonato-N-acetylmuramoyl-L-alanyl-D-gamma-glutamyl-L-lysyl-D-alanyl-D-alanine + UMP(2-)  (intracellular)
   Genes: MetaCyc_GJU4_806_MONOMER

308. MNXR14429_i, EC 3.1.3.2, 3.6.1.29, 3.6.1.5
   H(+) + 2 H(+) + UMP(2-) + 2 phosphate <-> UTP (3-) + 2 H2O  (intracellular)

309. MNXR21181_i
   4 H2O + 2 a peptidoglycan dimer (mycobacteria) <-> H(+) + a peptidoglycan with L,D cross-links (mycobacteria) + 4 D-alanine zwitterion + ω, mono-trans,octa-cis-decaprenyl diphosphate  (intracellular)

310. UDP-N-acetylmuramoyl-L-alanyl-D-glutamyl-6-carboxy-L-lysyl-D-alanyl-D-alanine carboxypeptidase, EC 3.4.17.8
   D-alanine zwitterion + UDP-N-acetylmuramoyl-L-alanyl-D-glutamyl-meso-2,6-diaminoheptanedioate-D-alanine(4-) <-> UDP-N-acetylmuramoyl-L-alanyl-D-glutamyl-6-carboxy-L-lysyl-D-alanyl-D-alanine + H2O  (intracellular)
   Genes: MetaCyc_GJU4_582_MONOMER

311. MNXR62278_i, EC 3.4.16.4
   H(+) + a peptidoglycan with D,D cross-link (S. aureus) + 4 D-alanine zwitterion + Undecaprenyl diphosphate <-> 2 a peptidoglycan dimer (S. aureus) + 3 H2O  (intracellular)
   Genes: MetaCyc_GJU4_582_MONOMER

312. MNXR62348_i, EC 3.4.16.4
   a peptidoglycan dimer (meso-diaminopimelate containing) + 2 H2O <-> a peptidoglycan with D,D cross-links (meso-diaminopimelate containing) + 2 D-alanine zwitterion + Undecaprenyl diphosphate  (intracellular)
   Genes: MetaCyc_GJU4_582_MONOMER

313. MNXR62358_i, EC 3.4.16.4
   H(+) + a peptidoglycan with D,D cross-link (E. faecium) + 4 D-alanine zwitterion + Undecaprenyl diphosphate <-> 2 a peptidoglycan dimer (E. faeciums) + 3 H2O  (intracellular)
   Genes: MetaCyc_GJU4_582_MONOMER

314. MNXR19851_i, EC 3.4.16.4
   D-alanine zwitterion + a N-acetylglucosamine--N-acetylmuramyl-(tetrapeptide) pyrophosphoryl-undecaprenol <-> a lipid II + H2O  (intracellular)
   Genes: MetaCyc_GJU4_582_MONOMER

315. MNXR35070_i, EC 3.4.17.14
   D-alanine zwitterion + UDP-N-acetylmuramoyl-L-alanyl-γ-D-glutamyl-L-lysyl-D-alanine <-> UDP-N-acetylmuramoyl-L-alanyl-gamma-D-glutamyl-L-lysyl-D-alanyl-D-alanine(3-) + H2O  (intracellular)
   Genes: MetaCyc_GJU4_582_MONOMER

316. MNXR26369_i, EC 6.3.2.10
   H(+) + UDP-N-acetylmuramoyl-L-alanyl-gamma-D-glutamyl-L-lysyl-D-alanyl-D-alanine(3-) + ADP + phosphate <-> ATP + D-alanyl-D-alanine + UDP-N-acetylmuramoyl-L-alanyl-D-gamma-glutamyl-L-lysine(3-)  (intracellular)
   Genes: MetaCyc_GJU4_805_MONOMER

317. MNXR61525_i, EC 2.4.1.129
   undecaprenyldiphosphonato-N-acetyl-(N-acetylglucosaminyl)muramoyl-L-alanyl-gamma-D-glutamyl-L-lysyl-D-alanyl-D-alanine + peptidoglycan <-> peptidoglycan + Undecaprenyl diphosphate  (intracellular)

318. MNXR61699_i, EC 3.2.1.17
   H2O + peptidoglycan <-> N-acetyl-D-glucosamine + a peptidoglycan with cleaved N-acetyl-glucosamine  (intracellular)
   Genes: MetaCyc_GJU4_808_MONOMER

319. MNXR63920_i, EC 2.4.1.129
   H(+) + a peptidoglycan dimer (meso-diaminopimelate containing) + Undecaprenyl diphosphate <-> 2 N-acetylmuramoyl-L-alanyl-D-glutamyl-meso-2,6-diaminopimelyl-D-alanyl-D-alanine-diphosphoundecaprenyl-N-acetylglucosamine  (intracellular)
   Genes: MetaCyc_GJU4_284_MONOMER

320. RXN-14026
   CMP + H2O <-> cytidine + phosphate  (intracellular)
   Genes: MetaCyc_GJU4_229_MONOMER

321. MNXR19655_i, EC 3.1.22.4
   DNA combined with exogenous DNA to form a recombinational junction <-> resolution of recombinational junction formation of two intact strands  (intracellular)
   Genes: MetaCyc_GJU4_193_MONOMER

322. MNXR61689_i, EC 3.2.1.14
   H2O + chitin <-> chitodextrin  (intracellular)
   Genes: MetaCyc_GJU4_131_MONOMER

323. MNXR62644_i, EC 3.2.1.14
   H2O + chitodextrin <-> beta-D-GlcpNAc-(1->4)-beta-D-GlcpNAc-(1->4)-beta-D-GlcpNAc  (intracellular)
   Genes: MetaCyc_GJU4_131_MONOMER

324. MNXR62643_i, EC 3.2.1.14
   H2O + chitodextrin <-> N,N'-diacetylchitobiose  (intracellular)
   Genes: MetaCyc_GJU4_131_MONOMER

325. MNXR37580_i, EC 3.2.1.-
   H2O + chitin <-> N,N'-diacetylchitobiose  (intracellular)
   Genes: MetaCyc_GJU4_131_MONOMER

326. MNXR62606_i, EC 3.1.1.29
   H2O + Asn-tRNA(Asn) <-> 2 H(+) + L-asparagine zwitterion + tRNA(Asn)  (intracellular)
   Genes: MetaCyc_GJU4_851_MONOMER

327. MNXR61873_i, EC 3.1.1.29
   H2O + N-substituted aminoacyl-tRNA <-> an N-substituted amino acid + polynucleotide  (intracellular)
   Genes: MetaCyc_GJU4_851_MONOMER

328. MNXR63873_i, EC 2.7.7.-
   single-stranded DNA <-> a short RNA Segment  (intracellular)
   Genes: MetaCyc_GJU4_843_MONOMER

329. MNXR20038_i, EC 5.3.4.1
   a protein with correct disulfide bonds <-> a protein with incorrect disulfide bonds  (intracellular)
   Genes: MetaCyc_GJU4_829_MONOMER

330. Adenosine 3',5'-bisphosphate 3'-phosphohydrolase, EC 3.1.3.7
   H2O + adenosine 3',5'-bisphosphate <-> AMP + phosphate  (intracellular)
   Genes: MetaCyc_GJU4_823_MONOMER

331. MNXR2316_i, EC 6.3.3.2
   (6R)-5,10-methenyltetrahydrofolate + ADP + phosphate <-> (6S)-5-formyltetrahydrofolate(2-) + ATP  (intracellular)

332. MNXR20037_i, EC 5.3.3.14
   a cis-Δ3-decenoyl-[acp] <-> a trans-Δ2-decenoyl-[acp]  (intracellular)

333. MNXR9199_i, EC 5.4.99.22
   a pseudouridine2605 in 23S rRNA <-> a 23S rRNA uridine2605  (intracellular)
   Genes: MetaCyc_GJU4_695_MONOMER or MetaCyc_GJU4_764_MONOMER

334. MNXR9881_i, EC 3.6.1.5
   2 H2O + CTP(3-) <-> H(+) + 2 H(+) + CMP + 2 phosphate  (intracellular)

335. MNXR63871_i
   ADP + single-stranded DNA + phosphate <-> a supercoiled duplex DNA + ATP  (intracellular)
   Genes: MetaCyc_GJU4_528_MONOMER or MetaCyc_GJU4_586_MONOMER or MetaCyc_GJU4_749_MONOMER

336. MNXR20028_i, EC 4.2.99.18
   a 3'-terminal unsaturated sugar + a 5'-phosphopolynucleotide <-> a DNA containing abasic site  (intracellular)
   Genes: MetaCyc_GJU4_737_MONOMER

337. MNXR61838_i, EC 5.99.1.3
   ATP + double-stranded DNA <-> a negatively supercoiled DNA + ADP + phosphate  (intracellular)
   Genes: MetaCyc_GJU4_198_MONOMER or MetaCyc_GJU4_199_MONOMER or MetaCyc_GJU4_697_MONOMER or MetaCyc_GJU4_698_MONOMER

338. MNXR20040_i, EC 5.99.1.2
   a negatively supercoiled DNA <-> a relaxed DNA  (intracellular)
   Genes: MetaCyc_GJU4_678_MONOMER

339. MNXR9193_i, EC 5.4.99.28
   a tRNA pseudouridine32 <-> a tRNA uridine32  (intracellular)
   Genes: MetaCyc_GJU4_695_MONOMER

340. MNXR9197_i, EC 5.4.99.20
   a 23S rRNA pseudouridine2457 <-> a 23S rRNA uridine2457  (intracellular)
   Genes: MetaCyc_GJU4_695_MONOMER

341. MNXR21745_i, EC 5.4.99.24
   a 23S rRNA pseudouridine955/2504/2580 <-> a 23S rRNA uridine955/2504/2580  (intracellular)
   Genes: MetaCyc_GJU4_695_MONOMER

342. MNXR9198_i, EC 5.4.99.21
   a 23S rRNA pseudouridine2604 <-> a uridine2604 in 23S rRNA  (intracellular)
   Genes: MetaCyc_GJU4_695_MONOMER

343. MNXR21744_i, EC 5.4.99.23
   a 23S rRNA pseudouridine1911/1915/1917 <-> a 23S rRNA uridine1911/1915/1917  (intracellular)
   Genes: MetaCyc_GJU4_695_MONOMER

344. MNXR63859_i, EC 3.1.11.5
   double-stranded DNA <-> a 5'-phosphooligonucleotide  (intracellular)
   Genes: MetaCyc_GJU4_34_MONOMER or MetaCyc_GJU4_674_MONOMER or MetaCyc_GJU4_675_MONOMER or MetaCyc_GJU4_687_MONOMER

345. MNXR19648_i, EC 3.1.21.2
   an AP(apurinic or apyrimidinic) site created by glycosylic bond cleavage <-> AP site removed from DNA  (intracellular)
   Genes: MetaCyc_GJU4_658_MONOMER

346. MNXR62226_i, EC 4.1.2.25
   glycolaldehyde + 2-amino-6-(hydroxymethyl)-7,8-dihydropteridin-4-ol <-> 7,8-dihydromonapterin  (intracellular)
   Genes: MetaCyc_GJU4_647_MONOMER

347. MNXR20621_i, EC 1.11.1.7
   2 H2O + 2 a phenoxyl radical of a phenolic donor <-> a phenolic donor + hydrogen peroxide  (intracellular)
   Genes: MetaCyc_GJU4_634_MONOMER

348. MNXR49336_i, EC 5.2.1.8
   peptidylproline (ω = 180) <-> peptidylproline (ω = 0)  (intracellular)
   Genes: MetaCyc_GJU4_572_MONOMER

349. MNXR62026_i, EC 2.1.2.9
   (6S)-5,6,7,8-tetrahydrofolate + N-formylmethionyl-tRNA(fMet) <-> 10-formyltetrahydrofolate(2-) + L-methionyl-tRNA(fMet)  (intracellular)
   Genes: MetaCyc_GJU4_561_MONOMER

350. MNXR63856_i
   sn-glycerol 1-phosphate(2-) + a diacylglycerol prolipoprotein <-> a prolipoprotein + sn-glycerol 3-phosphate(2-)  (intracellular)
   Genes: MetaCyc_GJU4_266_MONOMER

351. RXN-13805
   hexadecanedioyl-CoA: C37H60N7O19P3S + sn-glycerol 3-phosphate(2-) <-> CoA + 1-C16:0-DCA-2-LPA: C19H35O9P  (intracellular)
   Genes: MetaCyc_GJU4_858_MONOMER

352. 2'-Deoxyribonucleoside diphosphate:oxidized-thioredoxin 2'-oxidoreductase, EC 1.17.4.1
   thioredoxin + ribonucleoside diphosphate <-> thioredoxin disulfide + H2O + 2'-deoxyribonucleoside diphosphate  (intracellular)
   Genes: MetaCyc_GJU4_880_MONOMER or MetaCyc_GJU4_881_MONOMER

353. MNXR64198_i
   thioredoxin <-> thioredoxin disulfide + 2 e(-)  (intracellular)

354. MNXR63926_i, EC 1.11.1.15
   thioredoxin + alkyl hydroperoxide <-> thioredoxin disulfide + H2O + a primary alcohol  (intracellular)
   Genes: MetaCyc_GJU4_634_MONOMER

355. MNXR61450_i, EC 1.11.1.15
   [protein]-disulfide + H2O + a primary alcohol <-> alkyl hydroperoxide + 2 peptidyl-cysteine  (intracellular)
   Genes: MetaCyc_GJU4_634_MONOMER

356. MNXR5040_i, EC 1.11.1.16
   thioredoxin + hydrogen peroxide <-> thioredoxin disulfide + 2 H2O  (intracellular)
   Genes: MetaCyc_GJU4_634_MONOMER

357. MNXR20822_i, EC 2.3.1.-
   a (R)-3-hydroxycerotoyl-[acp] <-> a trans-hexacos-2-enoyl-[acp] + H2O  (intracellular)

358. MNXR24544_i, EC 2.3.1.-
   a (R)-3-hydroxylignoceroyl-[acp] <-> a trans-tetracos-2-enoyl-[acp] + H2O  (intracellular)

359. MNXR24494_i, EC 2.3.1.-
   a (R)-3-hydroxyarachidoyl-[acp] <-> a trans-eicos-2-enoyl-[acp] + H2O  (intracellular)

360. BIOMASS_REACTION
   glycine + L-tyrosine zwitterion + L-aspartate(1-) + L-lysinium(1+) + L-threonine zwitterion + L-isoleucine zwitterion + L-leucine zwitterion + L-valine zwitterion + L-argininium(1+) + L-asparagine zwitterion + glutamate(1-) + L-glutamine zwitterion + L-proline + L-histidine zwitterion + L-alanine zwitterion + L-serine + L-cysteine zwitterion + L-methionine zwitterion + L-phenylalanine + L-tryptophan zwitterion + AMP + GMP(3-) + CMP + UMP(2-) + dAMP + dGMP(2-) + dCMP(2-) + dTMP + glycogen + ATP -> ADP + phosphate + biomass  (biomass)

361. MNXR19827_i, EC 3.4.11.-, 3.4.11.2, 3.4.21.-
   polypeptide <-> 2 polypeptide  (intracellular)
   Genes: MetaCyc_GJU4_876_MONOMER

362. MNXR63367_i, EC 2.4.1.11
   a glucosylated glycogenin + UDP <-> a glucosylated glycogenin + UDP-D-glucose(2-)  (intracellular)
   Genes: MetaCyc_GJU4_848_MONOMER

363. Phosphoprotein phosphohydrolase, EC 3.1.3.16
   H2O + a phosphoprotein <-> protein polypeptide chain + phosphate  (intracellular)
   Genes: MetaCyc_GJU4_273_MONOMER

364. ATP:protein phosphotransferase, EC 2.7.1.13, 2.7.11.1, 2.7.11.10, 2.7.11.11, 2.7.11.12, 2.7.11.13, 2.7.11.17, 2.7.11.21, 2.7.11.22, 2.7.11.24, 2.7.11.25, 2.7.11.30, 2.7.11.8, 2.7.11.9, 2.7.12.1, 2.7.12.2
   ATP + protein polypeptide chain <-> a phosphoprotein + ADP  (intracellular)
   Genes: MetaCyc_GJU4_150_MONOMER or MetaCyc_GJU4_315_MONOMER or MetaCyc_GJU4_710_MONOMER